One subsystem of AGORA2 Porphyromonadaceae nov ERR2221202, a genome-scale metabolic model of Porphyromonadaceae nov ERR2221202, version 2.01: 7 reactions and 7 genes.
Reactions are grouped by the subsystem they have in other AGORA2 strains.

reaction | equation | compartment | EC | gene rule | PMID
4-amino-5-hydroxymethyl-2-methylpyrimidine synthetase | 5-amino-1-(5-phospho-D-ribosyl)imidazole + H2O -> 4-Amino-5-hydroxymethyl-2-methylpyrimidine + glycolaldehyde + 0.5 O2 + phosphate | cytoplasm | - | ERR2221202.contigs.RAST.CDS.2504 | -
hydroxymethylpyrimidine kinase (ATP) | 4-Amino-5-hydroxymethyl-2-methylpyrimidine + ATP -> 4-Amino-2-methyl-5-phosphomethylpyrimidine + ADP + H+ | cytoplasm | 2.7.1.49 | ERR2221202.contigs.RAST.CDS.2509 | -
phosphomethylpyrimidine kinase | 4-Amino-2-methyl-5-phosphomethylpyrimidine + ATP -> 2-Methyl-4-amino-5-hydroxymethylpyrimidine diphosphate + ADP | cytoplasm | 2.7.4.7 | ERR2221202.contigs.RAST.CDS.2509 | -
thiamine-phosphate diphosphorylase | 2-Methyl-4-amino-5-hydroxymethylpyrimidine diphosphate + 4-Methyl-5-(2-phosphoethyl)-thiazole + H+ -> Diphosphate + Thiamin monophosphate | cytoplasm | 2.5.1.3 | ERR2221202.contigs.RAST.CDS.2506 or ERR2221202.contigs.RAST.CDS.2507 | -
thiamine-phosphate kinase | ATP + Thiamin monophosphate -> ADP + Thiamine diphosphate | cytoplasm | 2.7.4.16 | ERR2221202.contigs.RAST.CDS.2535 | -
4-amino-2-methyl-5-phosphomethylpyrimidine synthetase | 5-amino-1-(5-phospho-D-ribosyl)imidazole + H2O + NAD+ -> 4-Amino-2-methyl-5-phosphomethylpyrimidine + 2 Formate + 3 H+ + NADH | cytoplasm | - | - | -
thiazole phosphate synthesis | ATP + L-cysteine + 1-deoxy-D-xylulose 5-phosphate + L-tyrosine -> 4-Hydroxy-benzyl alcohol + 4-Methyl-5-(2-phosphoethyl)-thiazole + L-alanine + AMP + CO2 + H2O + H+ + Diphosphate | cytoplasm | - | unknown gene and ERR2221202.contigs.RAST.CDS.2505 and unknown gene and ERR2221202.contigs.RAST.CDS.800 and unknown genes | -

Genes: ERR2221202.contigs.RAST.CDS.2504, ERR2221202.contigs.RAST.CDS.2509, ERR2221202.contigs.RAST.CDS.2505, ERR2221202.contigs.RAST.CDS.800, ERR2221202.contigs.RAST.CDS.2535, ERR2221202.contigs.RAST.CDS.2506, ERR2221202.contigs.RAST.CDS.2507

Subsystem: Thiamine metabolism